EMBL GEMs Serratia rubidaea 1122: genome-scale metabolic model of Serratia rubidaea 1122
Built automatically with CarveMe from the RefSeq genome (Machado et al. 2018, PMID 30192979).

The model has 2596 reactions, 1645 metabolites and 1398 genes. Metabolites by compartment: cytosol 923, periplasm 407, extracellular space 315.
The model file names no subsystems; reactions are grouped by the subsystem or pathway that their identifiers have in BiGG, VMH, KEGG or MetaCyc, so a group may be only a fragment of its pathway.

Subsystems (reactions, genes):
- Exchange and demand reactions: 312, 0
- Transport, Inner Membrane: 281, 212
- Transport, Outer Membrane Porin: 259, 12
- Glycerophospholipid metabolism: 225, 28
- Cofactor and Prosthetic Group Biosynthesis: 181, 183
- Nucleotide Salvage Pathway: 144, 95
- Alternate Carbon Metabolism: 134, 141
- Cell Envelope Biosynthesis: 118, 61
- Transport: 104, 145
- Inorganic Ion Transport and Metabolism: 69, 73
- Transport, extracellular: 62, 55
- Lipopolysaccharide Biosynthesis / Recycling: 61, 49
- Membrane Lipid Metabolism: 55, 32
- Oxidative Phosphorylation: 48, 70
- Arginine and proline metabolism: 46, 46
- Transport, Outer Membrane: 39, 29
- Murein Recycling: 31, 37
- Purine and Pyrimidine Biosynthesis: 24, 25
- Glycolysis / Gluconeogenesis: 24, 32
- Tyrosine, Tryptophan, and Phenylalanine Metabolism: 21, 33
- Methionine Metabolism: 19, 18
- Valine, leucine, and isoleucine metabolism: 16, 24
- Nitrogen metabolism: 15, 14
- Citric Acid Cycle: 15, 22
- Reactions with no subsystem: 15, 16
- Threonine and Lysine Metabolism: 15, 21
- Histidine metabolism: 15, 17
- Pyruvate metabolism: 14, 23
- Cysteine Metabolism: 13, 28
- Glycine and Serine Metabolism: 13, 23
- Pentose phosphate pathway: 12, 19
- Murein Biosynthesis: 12, 10
- PHAs Metabolism: 10, 2
- Alanine and Aspartate Metabolism: 9, 20
- Folate Metabolism: 9, 11
- 4 hydroxyphenylacetate catabolism: 8, 13
- Anaplerotic Reactions: 8, 8
- Aromatic Compounds Degradation, B Ketoadipate pathway: 7, 11
- Carbohydrates and related molecules: 6, 3
- Lysine metabolism: 6, 4
- Glutamate metabolism: 6, 10
- NAD Metabolism: 5, 3
- Amino acids and related molecules: 4, 3
- Sulfur metabolism: 4, 5
- Methylglyoxal Metabolism: 4, 11
- Fatty Acid Metabolism: 4, 5
- Aromatic Acid Breakdown: 3, 11
- Butanoate metabolism: 3, 7
- Glycerolipid metabolism: 3, 6
- Putative Transporters: 3, 3
- Fatty acid activation: 3, 2
- Phosphate and sulfur: 3, 2
- Glyoxylate and dicarboxylate metabolism: 3, 5
- Glycine, serine, alanine, and threonine metabolism: 3, 3
- Glyoxylate Metabolism: 3, 3
- Pentose and glucuronate interconversions: 3, 3
- Fatty Acid Degradation: 2, 2
- Vitamins and Cofactor Biosynthesis: 2, 2
- ATP-driven transport: 2, 11
- Glycine, serine and threonine metabolism: 2, 3
- Nucleotides: 2, 1
- Nucleotide Metabolism: 2, 2
- Secondary transporters: 2, 3
- Fructose and mannose metabolism: 2, 2
- Tyrosine metabolism: 2, 4
- Oxidoreduction of electron transfer metabolites: 2, 14
- Biomass and maintenance functions: 2, 3
- Amino Acid Metabolism: 2, 2
- Respiration: 2, 1
- Aromatic Compound degradation: 2, 1
- Benzoate degradation: 1, 2
- Urea cycle and metabolism of amino groups: 1, 2
- Carbohydrate Metabolism: 1, 1
- Redox Metabolism: 1, 2
- ARG transport: 1, 1
- Alternate Carbon and Nitrogen source, Amines and Polyamines Metabolism: 1, 2
- Other Amino Acid Metabolism: 1, 3
- Phenylacetyl-CoA pathway: 1, 3
- Methane metabolism: 1, 2
- Wood Ljungadhl Pathway: 1, 1
- Iron uptake and metabolism: 1, 2
- Membrane bioenergetics: 1, 0
- Glycolysis: 1, 2
- Calvin cycle/Pentose phosphate pathway: 1, 1
- Purine metabolism: 1, 1
- Glutathione metabolism: 1, 2
- Central Metabolism: 1, 2
- Starch and sucrose metabolism: 1, 1
- Polyprenyl Metabolism: 1, 1
- Inositol phosphate metabolism: 1, 2
- 1 2 Propanediol Catabolism: 1, 0
- Inositol Metabolism: 1, 1
- Other: 1, 0
- Nitrite metabolism: 1, 1
- ORN transport: 1, 4
- Photorespiration/Glyoxylate Degredation: 1, 1
- Phenylalanine metabolism: 1, 5
- Vitamin B6 metabolism: 1, 1
- Raffinose Metabolism: 1, 2
- Alternate Carbon source: 1, 1
- SUCC transport: 1, 1
- FUM transport: 1, 3
- Cofactor and Prosthetic Group Metabolism: 1, 4
- Thiamine metabolism: 1, 0
- Tryptophan metabolism: 1, 7
- Nucleotides and nucleic acids: 1, 4

Biomass reaction Biomass reaction: 0.000215957 10-Formyltetrahydrofolate + 0.497466 L-Alanine + 0.000215957 S-Adenosyl-L-methionine + 0.286451 L-Arginine + 0.233442 L-Asparagine + 0.233442 L-Aspartate + 52.4155 ATP + 0.00504062 Calcium + 0.00504062 Chloride + 0.000557809 Coenzyme A + 9.68419e-05 Co2+ + 0.129292 CTP + 0.000686609 Cu2+ + 0.0886878 L-Cysteine + 0.0253397 DATP + 0.0261638 DCTP + 0.0261638 DGTP + 0.0253397 DTTP + 0.000215957 Flavin adenine dinucleotide oxidized + 0.00650293 Fe2+ + 0.00756142 Fe3+ + 0.254849 L-Glutamine + 0.254849 L-Glutamate + 0.59329 Glycine + 0.208303 GTP + 47.0666 H2O + 0.0917461 L-Histidine + 0.281354 L-Isoleucine + 0.189029 Potassium + 0.436303 L-Leucine + 0.332324 L-Lysine + 0.148832 L-Methionine + 0.00840103 Magnesium + 0.000215957 5,10-Methylenetetrahydrofolate + 0.000669178 Mn2+ + 9.68419e-05 Menaquinol 8 + 0.00177318 Nicotinamide adenine dinucleotide + 0.000432883 Nicotinamide adenine dinucleotide phosphate + 0.179414 L-Phenylalanine + 0.214074 L-Proline + 0.000215957 Pyridoxal 5'-phosphate + 0.000215957 Riboflavin + 0.208977 L-Serine + 0.004201 Sulfate + 0.000215957 5,6,7,8-Tetrahydrofolate + 0.000215957 Thiamine diphosphate + 0.245675 L-Threonine + 0.0550478 L-Tryptophan + 0.133541 L-Tyrosine + 0.0968419 Undecaprenyl-diphospho-N-acetylmuramoyl-(N-acetylglucosamine)-L-ala-D-glu-meso-2,6-diaminopimeloyl-D-ala-D-ala + 0.139553 UTP + 0.409798 L-Valine + 0.000330231 Zinc => 52.2462 ADP + 52.2462 H+ + 52.242 Phosphate + 0.749462 Diphosphate